Path2Models BMID000000142807: Styrene degradation
Organism: Lactobacillus brevis KB290
2 reactions and 1 gene.
The model assigns no subsystems; reactions are grouped by the KEGG pathway of their KEGG reaction, so a group may be only a fragment of its pathway. Arrows are two-way because the pipeline did not curate directions.

- H(+) + H2O + 2-phenylacetamide <-> H(+) + NH4(+) + phenylacetate in the intracellular. 2-phenylacetamide amidohydrolase (EC 3.5.1.4), encoded by LVISKB_1373. KEGG R02540.
- H2O + acrylamide <-> acrylate + NH4(+) in the intracellular. R05551 (EC 3.5.1.4, 3.5.1.49), encoded by LVISKB_1373. KEGG R05551.